Nitrogen metabolism in an organism or community that the file does not name
Subsystem of E_coli_ED1a (behzadk/ParaGEM), a genome-scale metabolic model of an organism or community that the file does not name. It holds 15 reactions and 19 genes.
The model file names no subsystems; reactions are grouped by the subsystem or pathway that their identifiers have in BiGG, VMH, KEGG or MetaCyc, so a group may be only a fragment of its pathway.

reaction | equation | compartment | EC | gene rule | PMID
42A12BOOXpp: 4-(2-Aminoethyl)-1,2-benzenediol:oxygen oxidoreductase(deaminating)(flavin-containing) | Dopamine + H2O + O2 → 3,4-Dihydroxyphenylacetaldehyde + Hydrogen peroxide + Ammonium | periplasm | 1.4.99.4 | - | -
ALLTN: Allantoinase | Allantoin + H2O → Allantoate + H+ | cytosol | 3.5.2.5 | CAR06740_1 | -
CBMKr: Carbamate kinase | ATP + CO2 + Ammonium ⇌ ADP + Carbamoyl phosphate + 2 H+ | cytosol | 2.7.2.2 | CAR06563_1 or CAR06749_1 or CAR09345_1 or CAR10498_1 or CAR11203_2 | -
CYNTAH: Cyanate aminohydrolase | Cyanate + 3 H+ + Bicarbonate → 2 CO2 + Ammonium | cytosol | 4.2.1.104 | - | -
NHFRBO: NADH:flavorubredoxin oxidoreductase | H+ + NADH + 2 Nitric oxide → H2O + Nitrous oxide + NAD+ | cytosol | 1.7.1.14 | CAR09176_1 and CAR09177_1 | -
NO3R1bpp: Nitrate reductase (Ubiquinol-8) | Ubiquinol-8 [cytosol] + Nitrate [periplasm] → Ubiquinone-8 [cytosol] + H2O [periplasm] + Nitrite [periplasm] | several | - | CAR08700_1 and CAR08848_2 and CAR08850_2 and CAR08851_2 and CAR08852_2 | -
NTRIR3pp: Nitrite Reductase (Ubiquinole-8, periplasm) | 3 Ubiquinol-8 [cytosol] + 2 H+ [periplasm] + Nitrite [periplasm] → 3 Ubiquinone-8 [cytosol] + 2 H2O [periplasm] + Ammonium [periplasm] | several | - | CAR10757_1 and CAR10760_1 and CAR10904_2 and CAR10905_2 | -
NTRIR4pp: Nitrite Reductase (Menaquinole-8, periplasm) | 3 Menaquinol 8 [cytosol] + 2 H+ [periplasm] + Nitrite [periplasm] → 3 Menaquinone 8 [cytosol] + 2 H2O [periplasm] + Ammonium [periplasm] | several | - | CAR10757_1 and CAR10760_1 and CAR10904_2 and CAR10905_2 | -
NO3R2bpp: Nitrate reductase (Menaquinol-8) (periplasm) | Menaquinol 8 [cytosol] + Nitrate [periplasm] → Menaquinone 8 [cytosol] + H2O [periplasm] + Nitrite [periplasm] | several | 1.7.99.4 | CAR08700_1 and CAR08848_2 and CAR08852_2 | -
NODOx: Nitric oxide dioxygenase | NADH + 2 Nitric oxide + 2 O2 → H+ + NAD+ + 2 Nitrate | cytosol | 1.14.12.17 | CAR09147_2 | -
NO3R3pp: Nitrate reductase (Cytochrome c) periplasmic | 4 H+ [cytosol] + Nitrate [cytosol] + 2 Ferrocytochrome C [cytosol] → H2O [cytosol] + Nitrite [cytosol] + 2 H+ [periplasm] + 2 Ferricytochrome c [cytosol] | several | - | - | -
NODOy: Nitric oxide dioxygenase | NADPH + 2 Nitric oxide + 2 O2 → H+ + NADP+ + 2 Nitrate | cytosol | 1.14.12.17 | CAR09147_2 | -
PEAMNOpp: Phenethylamine oxidase | H2O + O2 + Phenethylamine → Hydrogen peroxide + Ammonium + Phenylacetaldehyde | periplasm | 1.4.3.6 | - | -
TYROXDApp: Tyramine:oxygen oxidoreductase(deaminating)(flavin-containing) (periplasm) | H2O + O2 + Tyramine → 4-Hydroxyphenylacetaldehyde + Hydrogen peroxide + Ammonium | periplasm | 1.4.99.4 | - | -
UGLYCH: Ureidoglycolate hydrolase | 2 H+ + H2O + (-)-Ureidoglycolate → CO2 + Glyoxylate + 2 Ammonium | cytosol | 3.5.3.19 | CAR06735_1 | -